One subsystem of KBase model GCF_000011465.1, a genome-scale metabolic model of Prochlorococcus marinus subsp. pastoris str. CCMP1986: 3 reactions and 3 genes.
The model file names no subsystems; reactions are grouped by the subsystem or pathway that their identifiers have in BiGG, VMH, KEGG or MetaCyc, so a group may be only a fragment of its pathway.

reaction | equation | compartment | EC | gene rule | PMID
6-Carboxyhexanoyl-CoA:L-alanine C-carboxyhexanoyltransferase (decarboxylating) | L-Alanine + H+ + Pimeloyl-CoA => CoA + CO2 + 8-Amino-7-oxononanoate | cytosol | 2.3.1.47 | TX50_RS07890 | -
S-Adenosyl-L-methionine:8-amino-7-oxononanoate aminotransferase | S-Adenosyl-L-methionine + 8-Amino-7-oxononanoate <=> 7-8-Diaminononanoate + S-Adenosyl-4-methylthio-2-oxobutanoate | cytosol | 2.6.1.62 | TX50_RS07910 | -
7,8-Diaminononanoate:carbon-dioxide cyclo-ligase | ATP + CO2 + 7-8-Diaminononanoate => ADP + Phosphate + 3 H+ + Dethiobiotin | cytosol | 6.3.3.3 | TX50_RS07905 | -

Genes: TX50_RS07910, TX50_RS07905, TX50_RS07890

Subsystem: Biotin metabolism